Phenylalanine, tyrosine and tryptophan biosynthesis in Saccharomyces cerevisiae S288C
Subsystem of The Consensus Genome-Scale Metabolic Model of Yeast (hongzhonglu/digital_cell_course), a genome-scale metabolic model of Saccharomyces cerevisiae S288C. It holds 20 reactions and 14 genes.

1. 2-deoxy-D-arabino-heptulosonate 7-phosphate synthetase, EC 2.5.1.54
   D-erythrose 4-phosphate + H2O + phosphoenolpyruvate => 7-phospho-2-dehydro-3-deoxy-D-arabino-heptonic acid + phosphate  (mitochondrion)
   Genes: ARO3 [YDR035W] or ARO4 [YBR249C]

2. 3-deoxy-D-arabino-heptulosonate 7-phosphate synthetase, EC 2.5.1.54
   D-erythrose 4-phosphate + H2O + phosphoenolpyruvate => 7-phospho-2-dehydro-3-deoxy-D-arabino-heptonic acid + phosphate  (cytoplasm)
   Genes: ARO4 [YBR249C] or ARO3 [YDR035W]
   Evidence: PMID 2880280

3. 3-dehydroquinate synthase, EC 1.1.1.25, 2.5.1.19, 2.7.1.71, 4.2.1.10, 4.2.3.4
   7-phospho-2-dehydro-3-deoxy-D-arabino-heptonic acid => 3-dehydroquinate + phosphate  (cytoplasm)
   Genes: ARO1 [YDR127W]
   Evidence: PMID 6355828

4. 3-dehydroquinate dehydratase, EC 1.1.1.25, 2.5.1.19, 2.7.1.71, 4.2.1.10, 4.2.3.4
   3-dehydroquinate => 3-dehydroshikimate + H2O  (cytoplasm)
   Genes: ARO1 [YDR127W]

5. shikimate dehydrogenase, EC 1.1.1.25, 2.5.1.19, 2.7.1.71, 4.2.1.10, 4.2.3.4
   3-dehydroshikimate + H+ + NADPH => NADP(+) + shikimate  (cytoplasm)
   Genes: ARO1 [YDR127W]
   Evidence: PMID 6355828

6. prephenate dehydrogenase (NADP), EC 1.3.1.13
   NADP(+) + prephenate => 3-(4-hydroxyphenyl)pyruvate + CO2 + NADPH  (cytoplasm)
   Genes: TYR1 [YBR166C]
   Evidence: PMID 2697638

7. tyrosine transaminase, EC 2.6.1.57, 2.6.1.7
   3-(4-hydroxyphenyl)pyruvate + L-alanine <=> L-tyrosine + pyruvate  (cytoplasm)
   Genes: ARO9 [YHR137W]
   Evidence: PMID 9491082, 9491083

8. phenylalanine transaminase, EC 2.6.1.58, 2.6.1.7
   L-phenylalanine + pyruvate <=> keto-phenylpyruvate + L-alanine  (cytoplasm)
   Genes: ARO9 [YHR137W]
   Evidence: PMID 9491082, 9491083
   Note: MetaNetX ID curated (PR #220) | KEGG ID curated (PR #220)

9. phenylalanine transaminase, EC 2.6.1.39, 2.6.1.57
   2-oxoglutarate + L-phenylalanine <=> keto-phenylpyruvate + L-glutamate  (cytoplasm)
   Genes: ARO8 [YGL202W]
   Evidence: PMID 9491082, 9491083
   Note: MetaNetX ID curated (PR #220)

10. tryptophan transaminase, EC 2.6.1.57, 2.6.1.7
   keto-phenylpyruvate + L-tryptophan => indole-3-pyruvate + L-phenylalanine  (cytoplasm)
   Genes: ARO9 [YHR137W]
   Evidence: PMID 9491082, 9491083

11. shikimate kinase, EC 1.1.1.25, 2.5.1.19, 2.7.1.71, 4.2.1.10, 4.2.3.4
   ATP + shikimate => 3-phosphoshikimic acid + ADP + H+  (cytoplasm)
   Genes: ARO1 [YDR127W]
   Evidence: PMID 6355828

12. 3-phosphoshikimate 1-carboxyvinyltransferase, EC 1.1.1.25, 2.5.1.19, 2.7.1.71, 4.2.1.10, 4.2.3.4
   3-phosphoshikimic acid + phosphoenolpyruvate => 5-O-(1-carboxyvinyl)-3-phosphoshikimic acid + phosphate  (cytoplasm)
   Genes: ARO1 [YDR127W]
   Evidence: PMID 6355828

13. chorismate synthase, EC 4.2.3.5
   5-O-(1-carboxyvinyl)-3-phosphoshikimic acid => chorismate + phosphate  (cytoplasm)
   Genes: ARO2 [YGL148W]
   Evidence: PMID 8971708

14. anthranilate synthase, EC 4.1.3.27
   chorismate + L-glutamine => anthranilate + H+ + L-glutamate + pyruvate  (cytoplasm)
   Genes: TRP2 [YER090W] and TRP3 [YKL211C]
   Evidence: PMID 8001582

15. anthranilate phosphoribosyltransferase, EC 2.4.2.18
   anthranilate + PRPP => diphosphate + N-(5-phospho-beta-D-ribosyl)anthranilate  (cytoplasm)
   Genes: TRP4 [YDR354W]

16. phosphoribosylanthranilate isomerase, EC 5.3.1.24
   N-(5-phospho-beta-D-ribosyl)anthranilate => 1-(2-carboxyphenylamino)-1-deoxy-D-ribulose 5-phosphate  (cytoplasm)
   Genes: TRP1 [YDR007W]
   Evidence: PMID 348687

17. indole-3-glycerol-phosphate synthase, EC 4.1.1.48, 4.1.3.27
   1-(2-carboxyphenylamino)-1-deoxy-D-ribulose 5-phosphate + H+ => 1-C-(indol-3-yl)glycerol 3-phosphate + CO2 + H2O  (cytoplasm)
   Genes: TRP3 [YKL211C]
   Evidence: PMID 6323449

18. tryptophan synthase (indoleglycerol phosphate), EC 4.2.1.20
   1-C-(indol-3-yl)glycerol 3-phosphate + L-serine => glyceraldehyde 3-phosphate + H2O + L-tryptophan  (cytoplasm)
   Genes: TRP5 [YGL026C]
   Evidence: PMID 6342605

19. chorismate mutase, EC 5.4.99.5
   chorismate => prephenate  (cytoplasm)
   Genes: ARO7 [YPR060C]
   Evidence: PMID 3027508

20. prephenate dehydratase, EC 4.2.1.51
   H+ + prephenate => CO2 + H2O + keto-phenylpyruvate  (cytoplasm)
   Genes: PHA2 [YNL316C]
   Evidence: PMID 7502583
   Note: MetaNetX ID curated (PR #220)